Riboflavin metabolism in Enterococcus sp. FDAARGOS_553
Subsystem of 2420313.3 (emmamglass/PATHGENN), a genome-scale metabolic model of Enterococcus sp. FDAARGOS_553. It holds 10 reactions and 19 genes.
The model file names no subsystems; reactions are grouped by the subsystem or pathway that their identifiers have in BiGG, VMH, KEGG or MetaCyc, so a group may be only a fragment of its pathway.
Gene identifiers with a prefix, such as bha:BH0497, appear to be sequence matches in KEGG and can belong to other species.

1. 5-amino-6-(5-phosphoribitylamino)uracil phosphatase, EC 3.1.3.-, 3.1.3.104
   5-Amino-6--5-phosphoribitylaminouracil + H2O → 4--1-D-Ribitylamino-5-aminouracil + Phosphate  (cytosol)
   Genes: bha:BH0497 or ptl:AOT13_15145 or vig:BKP57_17365 or pyg:AWM70_14450 or oih:OB2536 or bacq:DOE78_13135 or ecas:ECBG_02940 or efc:EFAU004_02530 or erm:EYR00_04730 or enf:AKI40_4783 or nmk:CHR53_11150

2. 5-amino-6-(D-ribitylamino)uracil butanedionetransferase, EC 2.5.1.78
   3-4-dihydroxy-2-butanone4-phosphate + 4--1-D-Ribitylamino-5-aminouracil → 6-7-Dimethyl-8--1-D-ribityllumazine + 2 H2O + Phosphate + H+  (cytosol)
   Genes: eav:EH197_04660

3. 6,7-Dimethyl-8-(1-D-ribityl)lumazine:6,7-dimethyl-8-(1-D-ribityl), EC 2.5.1.9
   H+ + 2 6-7-Dimethyl-8--1-D-ribityllumazine → Riboflavin + 4--1-D-Ribitylamino-5-aminouracil  (cytosol)
   Genes: eav:EH197_04650

4. ATP:riboflavin 5'-phosphotransferase, EC 2.7.1.26
   Riboflavin + ATP ⇌ ADP + FMN  (cytosol)
   Genes: sbr:SY1_23010 or ecas:ECBG_00798

5. ATP:FMN adenylyltransferase, EC 2.7.7.2
   ATP + FMN → FAD + PPi  (cytosol)
   Genes: sbr:SY1_23010 or ecas:ECBG_00798

6. Fmn Hydrolase, EC 3.1.3.-, 3.1.3.102, 3.1.3.2
   H2O + FMN → Phosphate + H+ + Riboflavin  (cytosol)
   Genes: erm:EYR00_04730 or enf:AKI40_4783

7. GTP 7,8-8,9-dihydrolase (diphosphate-forming), EC 3.5.4.25
   3 H2O + GTP → 2,5-Diamino-6-(5'-phosphoribosylamino)-4-pyrimidineone + PPi + Formate + 3 H+  (cytosol)
   Genes: arn:CGK93_10245 or eav:EH197_04655

8. 2,5-Diamino-6-hydroxy-4-(5-phosphoribosylamino)-pyrimidine 2-aminohydrolase, EC 3.5.4.26
   H2O + H+ + 2,5-Diamino-6-(5'-phosphoribosylamino)-4-pyrimidineone → 5-Amino-6--5-phosphoribosylaminouracil + NH3  (cytosol)
   Genes: prl:BCB70_09615 or eav:EH197_04645

9. 5-Amino-6-(5-Phosphoribitylamino)Uracil:Nadp+ 1'-Oxidoreductase, EC 1.1.1.193
   NADP + 5-Amino-6--5-phosphoribitylaminouracil ⇌ NADPH + H+ + 5-Amino-6--5-phosphoribosylaminouracil  (cytosol)
   Genes: prl:BCB70_09615 or eav:EH197_04645

10. 3,4-Dihydroxy-2-butanone 4-phosphate synthase, EC 4.1.99.12
   D-Ribulose5-phosphate → Formate + H+ + 3-4-dihydroxy-2-butanone4-phosphate  (cytosol)
   Genes: eav:EH197_04655